Vitamin B12 metabolism in Salmonella enterica subsp enterica serovar Enteritidis str 2010K 2599
Subsystem of AGORA2 Salmonella enterica subsp enterica serovar Enteritidis str 2010K 2599, a genome-scale metabolic model of Salmonella enterica subsp enterica serovar Enteritidis str 2010K 2599, version 2.01. It holds 36 reactions and 28 genes.

reaction | equation | compartment | EC | gene rule | PMID
CBIAT: Cobinamide adenyltransferase | ATP + Cobinamide + H+ <-> Adenosyl cobinamide + triphosphate(5-) | cytosol | 2.5.1.17 | YS1_RS0121280 | -
ADOCBIK: Adenosyl cobinamide kinase | Adenosyl cobinamide + ATP -> Adenosyl cobinamide phosphate + ADP + H+ | cytosol | 2.7.1.156 | YS1_RS0113470 | -
ACBIPGT: Adenosyl cobinamide phosphate guanyltransferase | Adenosyl cobinamide phosphate + GTP + H+ -> Adenosine-GDP-cobinamide + Diphosphate | cytosol | 2.7.1.156 | 1182758.3.2699_35.peg | -
ADOCBLS: Adenosylcobalamin 5-phosphate synthase | Adenosine-GDP-cobinamide + N1-(alpha-D-ribosyl)-5,6-dimethylbenzimidazole -> Adenosylcobalamin + GMP + H+ | cytosol | 3.1.3.73 | 1182758.3.2698_37.peg | -
ADOCBIK2: Adenosyl cobinamide kinase (GTP) | Adenosyl cobinamide + GTP -> Adenosyl cobinamide phosphate + GDP + H+ | cytosol | 2.7.1.156 | YS1_RS0113470 | -
CBL2D: NADH cobIIalamin oxidoreductase | 2 Cob(I)alamin + H+ + NAD+ <-> 2 Cob(II)alamin + NADH | cytosol | 1.16.1.4 | YS1_RS0113645 | -
CPC3MT: precorrin-3B C17-methyltransferase | S-Adenosyl-L-methionine + cobalt-precorrin 3 -> S-Adenosyl-L-homocysteine + cobalt-precorrin 4 | cytosol | 2.1.1.131 | 1182758.3.2708_9.peg or 1182758.3.2709_9.peg | -
P1CM: S adenosyl L methionine precorrin 1 C methyltransferase | S-Adenosyl-L-methionine + Precorrin 1 <-> S-Adenosyl-L-homocysteine + dihydrosirohydrochlorin | cytosol | - | YS1_RS0122435 | -
UPP3MT3: S adenosyl L methionine uroporphyrinogen III C methyltransferase | S-Adenosyl-L-methionine + Uroporphyrinogen III <-> S-Adenosyl-L-homocysteine + H+ + Precorrin 1 | cytosol | - | YS1_RS0122435 | -
PC20M: precorrin-2 C20-methyltransferase | S-Adenosyl-L-methionine + dihydrosirohydrochlorin -> S-Adenosyl-L-homocysteine + H+ + Precorrin 3 A | cytosol | 2.1.1.130 | 1182758.3.2705.peg | -
SHCHD2: sirohydrochlorin dehydrogenase (NAD) | dihydrosirohydrochlorin + NAD+ -> H+ + NADH + sirohydrochlorin | cytosol | 1.3.1.76, 2.1.1.107 | 1182758.3.4543_1_2.peg or 1182758.3.4543_1_2.peg | -
SHCHCC2: sirohydrochlorin cobaltochelatase, irreversible | Co2+ + sirohydrochlorin -> cobalt-precorrin 2 + H+ | cytosol | 4.99.1.3 | 1182758.3.2706_3.peg | -
SHCHF: sirohydrochlorin ferrochelatase | Fe2+ + sirohydrochlorin -> 3 H+ + Siroheme | cytosol | 2.1.1.107, 1.3.1.76, 4.99.1.4 | YS1_RS0122435 or YS1_RS0113505 | -
CPC4MT: precorrin-4 C11-methyltransferase | S-Adenosyl-L-methionine + cobalt-precorrin 4 -> S-Adenosyl-L-homocysteine + cobalt-precorrin 5 + H+ | cytosol | 2.1.1.133 | - | -
CPC5MT: precorrin-5 C1-methyltransferase | S-Adenosyl-L-methionine + cobalt-precorrin 5 + H2O -> Acetaldehyde + S-Adenosyl-L-homocysteine + cobalt-precorrin 6 + H+ | cytosol | 2.1.1.- | - | -
CPC6R: precorrin-6A reductase | cobalt-precorrin 6 + H+ + NADPH -> cobalt-dihydro-precorrin 6 + NADP+ | cytosol | 1.3.1.54 | 1182758.3.2707_15.peg | -
CPC6MT: precorrin-6Y C5,15-methyltransferase (decarboxylating) | 2 S-Adenosyl-L-methionine + cobalt-dihydro-precorrin 6 -> 2 S-Adenosyl-L-homocysteine + CO2 + cobalt-precorrin 8 + H+ | cytosol | 2.1.1.132 | 1182758.3.2712_21.peg | -
CPC8MM: precorrin-8X methylmutase | cobalt-precorrin 8 <-> Cobyrinate | cytosol | 5.4.1.2 | 1182758.3.2714_24.peg | -
CYRDAS: Cob(II)yrinate a,c-diamide synthase (glutamine-hydrolysing) | 2 ATP + Cobyrinate + 2 L-glutamine + H2O -> 2 ADP + Cob(II)yrinate a,c diamide + 2 L-glutamate + H+ + Diphosphate | cytosol | 6.3.1.- | 1182758.3.2716_27.peg | -
CYRDAR: cob(II)yrinic acid a,c-diamide reductase | 2 Cob(II)yrinate a,c diamide + NADH -> 2 Cob(I)yrinate a,c diamide + H+ + NAD+ | cytosol | 1.16.8.1 | - | -
CYRDAAT: cob(I)yrinic acid a,c-diamide adenosyltransferase | ATP + Cob(I)yrinate a,c diamide + H+ -> Adenosyl cobyrinate diamide + triphosphate(5-) | cytosol | 2.5.1.17 | 1182758.3.2732_31.peg or 1182758.3.4316_31.peg | -
ADCYRS: adenosylcobyric acid synthase (glutamine-hydrolysing) | Adenosyl cobyrinate diamide + 4 ATP + 4 L-glutamine + 4 H2O -> adenosyl-cobyric acid + 4 ADP + 4 L-glutamate + 4 H+ + 4 phosphate | cytosol | 6.3.5.10 | 1182758.3.2700.peg | -
ADCPS1: adenosylcobinamide-phosphate synthase | adenosyl-cobyric acid + 1-Aminopropan-2-ol + ATP -> Adenosyl cobinamide + ADP + H+ + phosphate | cytosol | 6.3.1.10 | 1182758.3.2699_35.peg or 1182758.3.689.peg | -
ADCPS2: adenosylcobinamide-phosphate synthase | adenosyl-cobyric acid + D-1-Aminopropan-2-ol O-phosphate + ATP -> Adenosyl cobinamide phosphate + ADP + H+ + phosphate | cytosol | 6.3.1.10 | 1182758.3.2715_33.peg | -
CPC5MT2: Precorrin-5 C1-methyltransferase, step 2 | S-Adenosyl-L-methionine + Cobalt-precorrin-5b -> S-Adenosyl-L-homocysteine + cobalt-precorrin 6 | cytosol | - | 1182758.3.2713_13.peg | -
CPPPGO2: Oxygen Independent coproporphyrinogen-III oxidase | 2 S-Adenosyl-L-methionine + Coproporphyrinogen III -> 2 CO2 + 2 5-Deoxyadenosine + 2 L-methionine + Protoporphyrinogen IX | cytosol | 1.3.99.22 | YS1_RS0119090 | -
PPPGO3: protoporphyrinogen oxidase (anaerobic) | 3 Fumarate + Protoporphyrinogen IX -> Protoporphyrin + 3 Succinate | cytosol | 1.3.3.4 | YS1_RS0121485 | -
LTHRK: L threonine kinase | ATP + L-threonine -> ADP + H+ + L-Threonine O-3-phosphate | cytosol | 2.7.1.177 | - | -
THRPD: threonine-phosphate decarboxylase | H+ + L-Threonine O-3-phosphate -> D-1-Aminopropan-2-ol O-phosphate + CO2 | cytosol | 4.1.1.81 | 1182758.3.1284.peg | -
PC17M: precorrin-3B C17-methyltransferase | S-Adenosyl-L-methionine + Precorrin 3B -> S-Adenosyl-L-homocysteine + 3 H+ + Precorrin 4 | cytosol | 2.1.1.131 | 1182758.3.2708_9.peg or 1182758.3.2709_9.peg | -
PC11M: precorrin-4 C11-methyltransferase | S-Adenosyl-L-methionine + Precorrin 4 -> S-Adenosyl-L-homocysteine + H+ + Precorrin 5 | cytosol | 2.1.1.133 | 1182758.3.2710.peg | -
PC6AR: precorrin-6A reductase | H+ + NADPH + Precorrin 6A -> NADP+ + Precorrin 6B | cytosol | 1.3.1.54 | 1182758.3.2707_15.peg | -
PC6YM: precorrin-6Y C5,15-methyltransferase (decarboxylating) | 2 S-Adenosyl-L-methionine + Precorrin 6B -> 2 S-Adenosyl-L-homocysteine + CO2 + 2 H+ + Precorrin 8 | cytosol | 2.1.1.132 | 1182758.3.2711_17.peg | -
PC8XM: precorrin-8X methylmutase | H+ + Precorrin 8 -> Hydrogenobyrinate | cytosol | 5.4.1.2 | 1182758.3.2714_24.peg | -
R05224: Hydrogenobyrinate  <=> Hydrogenobyrinate a,c diamide | 2 ATP + 2 L-glutamine + H2O + Hydrogenobyrinate -> 2 ADP + 2 L-glutamate + H+ + Hydrogenobyrinate a,c diamide + Diphosphate | cytosol | 6.3.5.9, 6.3.5.11 | 1182758.3.2716_27.peg | -
RZ5PP: alpha-ribazole 5-phosphate phosphatase | N1-(5-Phospho-alpha-D-ribosyl)-5,6-dimethylbenzimidazole + H2O -> phosphate + N1-(alpha-D-ribosyl)-5,6-dimethylbenzimidazole | cytosol | 3.1.3.- | YS1_RS0106460 | -